Nitrogen metabolism - Paraburkholderia phytofirmans OLGA172
KEGG pathway buz00910
Organism: Paraburkholderia phytofirmans OLGA172 (Prokaryotes > Bacteria > Betaproteobacteria > Paraburkholderia)
Genes are placed on KEGG's reference pathway by orthology. The organism may not use every step.
Class: Metabolism > Energy metabolism

Assimilatory nitrate reduction, nitrate => ammonia (module M00531, partly present):
1. Nitrate <=> Nitrite. Nitrite + Acceptor + H2O <=> Nitrate + Reduced acceptor (R00798, EC 1.7.99.-). Catalysed by assimilatory nitrate reductase catalytic subunit: AYM40_24730.
2. Nitrite => Ammonia. Ammonia + 3 NAD+ + 2 H2O <=> Nitrite + 3 NADH + 3 H+ (R00787, EC 1.7.1.15, 1.7.1.4). Catalysed by nitrite reductase (NADH) large subunit: AYM40_10735; nitrite reductase (NADH) small subunit: AYM40_24720; nitrite reductase [NAD(P)H] large subunit: AYM40_24725. Alternatively: Ammonia + 3 NADP+ + 2 H2O <=> Nitrite + 3 NADPH + 3 H+ (R00789, EC 1.7.1.4). Catalysed by nitrite reductase [NAD(P)H] large subunit: AYM40_24725.

Further reactions:
- Carbamoyl phosphate => Carbamate. ATP + Carbamate <=> ADP + Carbamoyl phosphate (R01395, EC 2.7.2.2). Catalysed by carbamate kinase: AYM40_36635.
- Ammonia => L-Glutamine. ATP + L-Glutamate + Ammonia <=> ADP + Orthophosphate + L-Glutamine (R00253, EC 6.3.1.2). Catalysed by glutamine synthetase: AYM40_28860, AYM40_10665, AYM40_12400, glnA (AYM40_13505), AYM40_27915, AYM40_32480.
- L-Glutamate <=> Ammonia. L-Glutamate + NAD+ + H2O <=> 2-Oxoglutarate + Ammonia + NADH + H+ (R00243, EC 1.4.1.2, 1.4.1.3). Catalysed by glutamate dehydrogenase (NAD(P)+): AYM40_17535; glutamate dehydrogenase: AYM40_31110.
- L-Glutamate <=> Ammonia. L-Glutamate + NADP+ + H2O <=> 2-Oxoglutarate + Ammonia + NADPH + H+ (R00248, EC 1.4.1.13, 1.4.1.3). Catalysed by glutamate dehydrogenase (NAD(P)+): AYM40_17535; glutamate synthase (NADPH) large chain: AYM40_18680; glutamate synthase (NADPH) small chain: gltD (AYM40_18675).
- L-Glutamine => L-Glutamate. 2 L-Glutamate + NADP+ <=> L-Glutamine + 2-Oxoglutarate + NADPH + H+ (R00114, EC 1.4.1.13). Catalysed by glutamate synthase (NADPH) large chain: AYM40_18680; glutamate synthase (NADPH) small chain: gltD.
- CO2 => HCO3-. HCO3- + H+ <=> CO2 + H2O (R10092, EC 4.2.1.1). Catalysed by carbonic anhydrase: AYM40_06050, AYM40_01025, AYM40_27145, AYM40_08450.
- 2-Nitropropane => Nitrite. Ethylnitronate + Oxygen + Reduced FMN <=> Acetaldehyde + Nitrite + FMN + H2O (R00025, EC 1.13.12.16). Catalysed by nitronate monooxygenase: AYM40_00885, AYM40_26535, AYM40_34085, AYM40_33610.
- Nitrile => Ammonia. Nitrile + 2 H2O <=> Carboxylate + Ammonia (R00540, EC 3.5.5.1). Catalysed by nitrilase: AYM40_32710.

Other genes on the map:
- AYM40_10730: MFS transporter [K02575]
